SRR9220065.asm1 (Gibbons-Lab/2021_microbiome_course_data): Folate Metabolism
Organism: an organism or community that the file does not name
17 reactions and 23 genes.
The model file names no subsystems; reactions are grouped by the subsystem or pathway that their identifiers have in BiGG, VMH, KEGG or MetaCyc, so a group may be only a fragment of its pathway.

1. Alkaline phosphatase  Dihydroneopterin, EC 3.1.3.1
   2-Amino-4-hydroxy-6-(erythro-1,2,3-trihydroxypropyl)dihydropteridine triphosphate + 3 H2O → Dihydroneopterin + 2 H+ + 3 Phosphate  (cytosol)
   Genes: k141_361_113 or k141_499_142

2. Folate reductase, EC 1.5.1.3
   Folate + NADPH + H+ → 7,8-Dihydrofolate + NADP+  (cytosol)
   Genes: k141_338_140

3. Glycolaldehyde dehydrogenase, EC 1.2.1.21
   Glycolaldehyde + H2O + NAD+ → Glycolate + 2 H+ + NADH  (cytosol)
   Genes: k141_160_144 or k141_160_168 or k141_160_88 or k141_320_139 or k141_338_235 or k141_361_180 or k141_499_35

4. 2-amino-4-hydroxy-6-hydroxymethyldihydropteridine diphosphokinase
   2 Amino 4 hydroxy 6 hydroxymethyl 7 8 dihydropteridine + ATP → 2 Amino 4 hydroxy 6 hydroxymethyl 7 8 dihydropteridine diphosphate + AMP + H+  (cytosol)
   Genes: k141_252_97 or k141_338_51

5. Dihydropteroate synthase, EC 2.5.1.15
   2 Amino 4 hydroxy 6 hydroxymethyl 7 8 dihydropteridine diphosphate + 4-Aminobenzoate → Dihydropteroate + Diphosphate  (cytosol)
   Genes: k141_252_97

6. Aminomethyltransferase, EC 2.1.2.10
   5-Formyltetrahydrofolate + H+ → H2O + 5,10-Methenyltetrahydrofolate  (cytosol)
   Genes: k141_493_108 or k141_493_114

7. Methenyltetrahydrofolate cyclohydrolase, EC 1.5.1.15, 3.5.4.9
   H2O + 5,10-Methenyltetrahydrofolate ⇌ 10-Formyltetrahydrofolate + H+  (cytosol)
   Genes: k141_476_8

8. Formyltetrahydrofolate deformylase, EC 3.5.1.10
   10-Formyltetrahydrofolate + H2O → Formate + H+ + 5,6,7,8-Tetrahydrofolate  (cytosol)
   Genes: k141_160_15

9. Formate-tetrahydrofolate ligase, EC 6.3.4.3
   ATP + Formate + 5,6,7,8-Tetrahydrofolate → 10-Formyltetrahydrofolate + ADP + Phosphate  (cytosol)
   Genes: k141_476_8

10. Glycine Cleavage System, EC 1.4.4.2, 1.8.1.4, 2.1.2.10
   Glycine + NAD+ + 5,6,7,8-Tetrahydrofolate → CO2 + 5,10-Methylenetetrahydrofolate + NADH + Ammonium  (cytosol)
   Genes: k141_493_107 or (k141_338_77 and k141_493_106 and k141_493_107 and k141_493_108)

11. Methylenetetrahydrofolate dehydrogenase (NADP), EC 1.5.1.5
   5,10-Methylenetetrahydrofolate + NADP+ ⇌ 5,10-Methenyltetrahydrofolate + NADPH  (cytosol)
   Genes: k141_476_8

12. Methenyltetrahydrofolate cyclohydrolase, EC 1.5.1.15, 3.5.4.9
   H2O + 5,10-Methenyltetrahydrofolate → 10-Formyltetrahydrofolate + H+  (cytosol)
   Genes: k141_476_8

13. Tetrahydrofolate aminomethyltransferase, EC 2.1.2.10
   H2O + 5,10-Methenyltetrahydrofolate → 5-Formyltetrahydrofolate + H+  (cytosol)
   Genes: k141_320_37

14. 5 formethyltetrahydrofolate cyclo ligase, EC 6.3.3.2
   5-Formyltetrahydrofolate + ATP → ADP + 5,10-Methenyltetrahydrofolate + Phosphate  (cytosol)
   Genes: k141_493_114

15. Methylenetetrahydrofolate dehydrogenase  NAD, EC 1.5.1.15
   5,10-Methylenetetrahydrofolate + NAD+ → 5,10-Methenyltetrahydrofolate + NADH  (cytosol)
   Genes: k141_476_8 or k141_797_307

16. 5,10-methylenetetrahydrofolate reductase (NADH), EC 1.5.1.20
   2 H+ + 5,10-Methylenetetrahydrofolate + NADH → 5-Methyltetrahydrofolate + NAD+  (cytosol)
   Genes: k141_651_94

17. 5 10 methylenetetrahydrofolatereductase  NADPH, EC 1.5.1.20
   2 H+ + 5,10-Methylenetetrahydrofolate + NADPH → 5-Methyltetrahydrofolate + NADP+  (cytosol)
   Genes: k141_651_94 or k141_797_315

Genes: k141_361_113, k141_499_142, k141_252_97, k141_338_140, k141_493_108, k141_493_114, k141_160_15, k141_476_8, k141_160_144, k141_160_168, k141_160_88, k141_320_139, k141_338_235, k141_361_180, k141_499_35, k141_493_107, k141_338_77, k141_493_106, k141_338_51, k141_797_307, k141_651_94, k141_797_315, k141_320_37